Pathway: Phenazine biosynthesis - Flavobacterium sp. YJ01
KEGG pathway fly00405
Organism: Flavobacterium sp. YJ01 (Prokaryotes > Bacteria > Bacteroidota > Flavobacterium)
Genes are placed on KEGG's reference pathway by orthology. The organism may not use every step.
Only part of this genome's gene assignments is listed here.
Class: Metabolism > Biosynthesis of other secondary metabolites

Reactions
Chorismate => Anthranilate. Chorismate + L-Glutamine <=> Anthranilate + Pyruvate + L-Glutamate (R00986, EC 4.1.3.27). Catalysed by anthranilate synthase component I: P0R33_18055.
